One subsystem of Morganella_morganii_subsp_morganii_KT (opencobra/cobratoolbox), a genome-scale metabolic model of Morganella morganii: 27 reactions and 32 genes.

reaction | equation | compartment | EC | gene rule | PMID
acetyl-CoA synthetase | CoA + ATP + acetate -> Acetyl-CoA + AMP + Diphosphate | cytosol | 6.2.1.1 | 1124991.3.peg.816 | -
pyruvate dehydrogenase (dihydrolipoamide) reversible | CoA + S-Acetyldihydrolipoamide <-> Acetyl-CoA + dihydrolipoamide | cytosol | 2.3.1.12, 2.3.1.168 | g.24411.CDS.3151 | -
alcohol dehydrogenase (ethanol) | NAD+ + ethanol <-> H+ + NADH + acetaldehyde | cytosol | 1.1.1.1, 1.1.1.71 | (g.24411.CDS.2990 or g.24411.CDS.3285 or g.24411.CDS.2031) or (g.24411.CDS.2990 or g.24411.CDS.3285 or g.24411.CDS.2031) | -
Thiamin diphosphate carboxylase | Thiamine diphosphate + acetaldehyde <-> Hydroxy ethyl Thiamin diphosphate | cytosol | - | g.24411.CDS.2791 or g.24411.CDS.2791 | -
enolase | D-Glycerate 2-phosphate <-> H2O + Phosphoenolpyruvate | cytosol | 4.2.1.11 | 1124991.3.peg.1062 | -
pyruvate kinase | H+ + ADP + Phosphoenolpyruvate -> ATP + pyruvate | cytosol | 2.7.1.40 | g.24411.CDS.2943 or g.24411.CDS.18 | -
L-lactate dehydrogenase | NAD+ + (S)-lactate <-> H+ + NADH + pyruvate | cytosol | 1.1.1.27 | g.24411.CDS.1195 or g.24411.CDS.1195 | -
pyruvate dehydrogenase (lipoamide) | H+ + lipoamide + pyruvate -> CO2 + S-Acetyldihydrolipoamide | cytosol | 1.2.4.1 | - | -
phosphoenolpyruvate synthase | H2O + ATP + pyruvate -> 2 H+ + phosphate + AMP + Phosphoenolpyruvate | cytosol | 2.7.9.2 | g.24411.CDS.182 | -
fructose-1-phosphate kinase | ATP + D-Fructose 1-phosphate -> H+ + ADP + D-Fructose 1,6-bisphosphate | cytosol | 2.7.1.56 | 1124991.3.peg.2919 | -
fructose-bisphosphate aldolase | D-Fructose 1,6-bisphosphate <-> Dihydroxyacetone phosphate + Glyceraldehyde 3-phosphate | cytosol | 4.1.2.13 | 1124991.3.peg.1046 or 1124991.3.peg.179 or 1124991.3.peg.491 | -
triose-phosphate isomerase | Dihydroxyacetone phosphate <-> Glyceraldehyde 3-phosphate | cytosol | 5.3.1.1 | 1124991.3.peg.1651 | -
glyceraldehyde-3-phosphate dehydrogenase | NAD+ + phosphate + Glyceraldehyde 3-phosphate <-> H+ + NADH + 3-Phospho-D-glyceroyl phosphate | cytosol | 1.2.1.12, 1.2.1.59 | 1124991.3.peg.681 | -
acylphosphatase | H2O + 3-Phospho-D-glyceroyl phosphate -> H+ + phosphate + 3-Phospho-D-glycerate | cytosol | 3.6.1.7 | g.24411.CDS.41 | -
phosphoglycerate kinase | ATP + 3-Phospho-D-glycerate <-> ADP + 3-Phospho-D-glyceroyl phosphate | cytosol | 2.7.2.3 | 1124991.3.peg.1047 | -
phosphoglycerate mutase | D-Glycerate 2-phosphate <-> 3-Phospho-D-glycerate | cytosol | 5.4.2.1, 5.4.2.11, 5.4.2.12 | 1124991.3.peg.2067 or 1124991.3.peg.799 | -
fructose-bisphosphatase | H2O + D-Fructose 1,6-bisphosphate -> phosphate + D-Fructose 6-phosphate | cytosol | 3.1.3.11 | 1124991.3.peg.82 | -
beta-D-Glucose 6-phosphate ketol-isomerase | beta-D-glucose 6-phosphate <-> D-Fructose 6-phosphate | cytosol | 5.3.1.9 | g.24411.CDS.3275 | -
phosphofructokinase | ATP + D-Fructose 6-phosphate -> H+ + ADP + D-Fructose 1,6-bisphosphate | cytosol | 2.7.1.11 | 1124991.3.peg.1652 | -
glucose-6-phosphate isomerase | D-Glucose 6-phosphate <-> D-Fructose 6-phosphate | cytosol | 5.3.1.9 | 1124991.3.peg.3116 | -
Glucose-1-phosphatase | H2O + D-Glucose 1-phosphate <-> phosphate + D-glucose | cytosol | 3.1.3.10 | g.24411.CDS.3340 | -
aldose 1-epimerase (glucose), reversible | beta D-glucose <-> D-glucose | cytosol | - | g.24411.CDS.3556 | -
hexokinase (D-glucose:ATP) | ATP + D-glucose -> H+ + ADP + D-Glucose 6-phosphate | cytosol | 2.7.1.1, 2.7.1.2 | - | -
alpha-D-Glucose 6-phosphate ketol-isomerase | D-Glucose 6-phosphate <-> beta-D-glucose 6-phosphate | cytosol | 5.1.3.15, 5.3.1.9 | g.24411.CDS.3275 | -
phosphoglucomutase | D-Glucose 1-phosphate <-> D-Glucose 6-phosphate | cytosol | 5.4.2.2, 5.4.2.5, 5.4.2.8 | g.24411.CDS.745 | -
Phosphoenolpyruvate carboxykinase (GTP) | GTP + Oxaloacetate -> CO2 + Phosphoenolpyruvate + GDP | cytosol | - | g.24411.CDS.1139 | -
Phosphofructokinase | ATP + D-Tagatose 6-phosphate -> H+ + ADP + D-Tagatose 1,6-biphosphate | cytosol | 2.7.1.11, 2.7.1.144, 2.7.1.56 | (g.24411.CDS.2683 and unknown gene) or g.24411.CDS.1054 or g.24411.CDS.3410 | -

Subsystem: Glycolysis/gluconeogenesis